A KEGG organism pathway
Organism: Rhodococcus sp. JVH1 (Prokaryotes > Bacteria > Actinomycetota > Rhodococcus)
Projected from a reference pathway through KEGG orthologs, so not all of it need apply to this organism.
Only part of this genome's gene assignments is listed here.

[Reactions]
- dTDP-glucose => dTDP-4-oxo-6-deoxy-D-glucose. dTDP-glucose <=> dTDP-4-oxo-6-deoxy-D-glucose + H2O (R06513, EC 4.2.1.46). Catalysed by dTDP-glucose 4,6-dehydratase: rfbB (JVH1_09170), rfbB (JVH1_15970).

[Other genes on the map]
- JVH1_19415: vancomycin aglycone glucosyltransferase [K16444; EC 2.4.1.310]

The pathway described above: Biosynthesis of vancomycin group antibiotics - Rhodococcus sp. JVH1
KEGG pathway rhoj01055
Class: Metabolism > Metabolism of terpenoids and polyketides
